Valine, leucine and isoleucine biosynthesis in Pseudomonas aeruginosa PAO1
Subsystem of modelPOA (euba/BacArena), a genome-scale metabolic model of Pseudomonas aeruginosa PAO1. It holds 14 reactions and 27 genes.

1. N-Succinyl-L-2,6-diaminoheptanedioate:2-ocoglytarateamino-transferase (RR04012)
   N-Succinyl-LL-2,6-diaminoheptanedioate + 2-Oxoglutarate <=> L-Glutamate + N-Succinyl-2-L-amino-6-oxoheptanedioate
   Genes: PA3659

2. UDPMurAc(oyl-L-Ala-D-gamma-Glu-L-Lys-D-Ala-D-Ala):undecaprenyl-phosphate phospho-N-acetylmuramoyl-pentapeptide-transferase (RR03019)
   UDP-N-acetylmuramoyl-L-alanyl-D-glutamyl-6-carboxy-L-lysyl-D-alanyl-D-alanine + Undecaprenyl phosphate <=> UMP + Undecaprenyl-diphospho-N-acetylmuramoyl-L-alanyl-D-glutamyl-meso-2,6-diaminopimeloyl-D-alanyl-D-alanine
   Genes: mraY

3. L-Valine:NAD+ oxidoreductase(deaminating) (RR03658)
   L-Valine + NAD+ + H2O <=> H+ + NADH + 3-Methyl-2-oxobutanoate + NH4+
   Genes: ldh

4. NH3t (RR08678)
   NH4+[e] <=> NH4+
   Genes: amtB or PA3039

5. Potassium - proton antiport (RR09741)
   H+[e] + Potassium <=> Potassium[e] + H+
   Genes: kefB

6. ATP:pantetheine-4'-phosphate adenylyltransferase (RR03894)
   Pantetheine 4'-phosphate + ATP + H+ <=> Dephospho-CoA + Pyrophosphate
   Genes: coaD

7. Cobinamide adenyltransferase (RR08891)
   ATP + 2 H+ + H2O + Cobinamide <=> Orthophosphate + Pyrophosphate + Adenosyl cobinamide
   Genes: cobO

8. 3-Hydroxy-2-methylpropanoate:NAD+ oxidoreductase (RR04183)
   (S)-3-Hydroxyisobutyrate + NAD+ <=> H+ + (S)-Methylmalonate semialdehyde + NADH
   Genes: PA3312 or mmsB or PA5188 or faoA or PA2554 or PA0743 or PA1576 or PA1737

9. UDP-N-acetylmuramoyl-L-alanyl-D-glutamyl-L-lysine:alanyl-D-alanineligase (ADP-forming) (IR02504)
   UDP-N-acetylmuramoyl-L-alanyl-gamma-D-glutamyl-L-lysine + ATP + D-Alanyl-D-alanine => Orthophosphate + H+ + UDPMurAc(oyl-L-Ala-D-gamma-Glu-L-Lys-D-Ala-D-Ala) + ADP
   Genes: murF

10. cobalt transport out via antiport (IR09939)
   H+[e] + Cobalt => Cobalt[e] + H+
   Genes: czcC and czcA and czcB

11. L-Aspartate ammonia-lyase (IR00255)
   L-Aspartate => Fumarate + NH4+
   Genes: aspA

12. HHQ synthesis (IR09964)
   3-oxodecanoyl-ACP + H+ + Anthranilate => acyl carrier protein + 2-heptyl-4-quinolone + CO2 + H2O
   Genes: pqsB or pqsC or pqsA or pqsD

13. CDPdiacylglycerol-serine O-phosphatidyltransferase reversible (IR10017)
   CDPdiacylglycerol (PAO1) + 50 L-Serine => 50 CMP + phosphatidylserine (PAO1) + 50 H+
   Genes: pssA

14. Phosphatidylglycerophosphate phosphohydrolase (IR09991)
   50 H2O + phosphatidylglycerophosphate (PAO1) => 50 Orthophosphate + phosphatidylglycerol (PAO1)
   Genes: pgpA